Cell wall biosynthesis in Bacteroides fragilis 638R
Subsystem of Model Exported from COBRA Toolbox (Lishijiagg/GEMs-butyrate), a genome-scale metabolic model of Bacteroides fragilis 638R. It holds 32 reactions and 26 genes.

1. D-alanine-polyphosphoribitol ligase
   45 D-alanine + 45 ATP + Prenol-45n teichoic acid -> 45 AMP + 45 H2O + 45 Diphosphate + Prenol-45n teichoic acid-alanine substituted  (cytoplasm)
   Genes: 862962.26.peg.3243

2. glucosamine-1-phosphate N-acetyltransferase, EC 2.3.1.157
   Acetyl-CoA + D-Glucosamine 1-phosphate -> N-Acetyl-D-glucosamine 1-phosphate + CoA + H+  (cytoplasm)
   Genes: 862962.26.peg.2768

3. glutamine synthetase (uaaAgld), EC 6.3.1.2
   ATP + Ammonium + Undecaprenyl-diphospho-N-acetylmuramoyl-(N-acetylglucosamine)-L-alanyl-D-glutamyl-L-lysyl-D-alanyl-D-alanine -> ADP + H+ + phosphate + Undecaprenyl-diphospho-N-acetylmuramoyl-(N-acetylglucosamine)-L-alanyl-D-glutaminyl-L-lysyl-D-alanyl-D-alanine  (cytoplasm)
   Genes: 862962.26.peg.2407

4. phosphoglucosamine mutase, EC 5.4.2.10
   D-Glucosamine 1-phosphate <-> D-Glucosamine 6-phosphate  (cytoplasm)
   Genes: 862962.26.peg.3892

5. Stearoyl-glycerol-3-phosphate O-acyltransferase
   Glycerol 3-phosphate + Stearoyl-CoA (n-C18:0CoA) -> 1-octadecanoyl-sn-glycerol 3-phosphate + CoA  (cytoplasm)

6. dTDP-4-amino-4,6-dideoxy-D-glucose transaminase, EC 2.6.1.59
   dTDP-4-dehydro-6-deoxy-alpha-D-glucose(2-) + L-glutamate -> 2-Oxoglutarate + dTDP-4-amino-4,6-dideoxy-D-galactose  (cytoplasm)
   Genes: 862962.26.peg.1103

7. DTDP-4-Dehydrorhamnose 3, 5-Epimerase, EC 5.1.3.13
   dTDP-4-dehydro-6-deoxy-alpha-D-glucose(2-) -> dTDP-4-dehydro-6-deoxy-L-mannose(2-)  (cytoplasm)
   Genes: 862962.26.peg.3611 or 862962.26.peg.1560 or 862962.26.peg.807 or 862962.26.peg.2452

8. myristoyl-lipoteichoic acid synthesis (n=24), linked, N-acetylglucosamine substituted, EC 2.7.8.-
   Myristoyllipoteichoic acid (n=24), linked, unsubstituted + 24 UDP-N-acetyl-alpha-D-glucosamine(2-) <-> 24 H+ + Myristoyllipoteichoic acid (n=24), linked, N-acetyl-D-glucosamine + 24 UDP  (cytoplasm)
   Genes: 862962.26.peg.3906 or 862962.26.peg.3625 or 862962.26.peg.3873 or 862962.26.peg.2658 or 862962.26.peg.1578 or 862962.26.peg.1904

9. palmitoyl-lipoteichoic acid synthesis (n=24), linked, N-acetylglucosamine substituted, EC 2.7.8.-
   Palmitoyllipoteichoic acid (n=24), linked, unsubstituted + 24 UDP-N-acetyl-alpha-D-glucosamine(2-) <-> 24 H+ + Palmitoyllipoteichoic acid (n=24), linked, N-acetyl-D-glucosamine + 24 UDP  (cytoplasm)
   Genes: 862962.26.peg.3906 or 862962.26.peg.3625 or 862962.26.peg.3873 or 862962.26.peg.2658 or 862962.26.peg.1578 or 862962.26.peg.1904

10. stearoyl-lipoteichoic acid synthesis (n=24), linked, N-acetylglucosamine substituted, EC 2.7.8.-
   Stearoyllipoteichoic acid (n=24), linked, unsubstituted + 24 UDP-N-acetyl-alpha-D-glucosamine(2-) <-> 24 H+ + Stearoyllipoteichoic acid (n=24), linked, N-acetyl-D-glucosamine + 24 UDP  (cytoplasm)
   Genes: 862962.26.peg.3906 or 862962.26.peg.3625 or 862962.26.peg.3873 or 862962.26.peg.2658 or 862962.26.peg.1578 or 862962.26.peg.1904

11. anteisopentadecanoyl-lipoteichoic acid synthesis (n=24), linked, N-acetylglucosamine substituted, EC 2.7.8.-
   Anteisopentadecanoyllipoteichoic acid (n=24), linked, unsubstituted + 24 UDP-N-acetyl-alpha-D-glucosamine(2-) <-> Anteisopentadecanoyllipoteichoic acid (n=24), linked, N-acetyl-D-glucosamine + 24 H+ + 24 UDP  (cytoplasm)
   Genes: 862962.26.peg.3906 or 862962.26.peg.3625 or 862962.26.peg.3873 or 862962.26.peg.2658 or 862962.26.peg.1578 or 862962.26.peg.1904

12. anteisoheptadecanoyl-lipoteichoic acid synthesis (n=24), linked, N-acetylglucosamine substituted, EC 2.7.8.-
   Anteisoheptadecanoyllipoteichoic acid (n=24), linked, unsubstituted + 24 UDP-N-acetyl-alpha-D-glucosamine(2-) <-> Anteisoheptadecanoyllipoteichoic acid (n=24), linked, N-acetyl-D-glucosamine + 24 H+ + 24 UDP  (cytoplasm)
   Genes: 862962.26.peg.3906 or 862962.26.peg.3625 or 862962.26.peg.3873 or 862962.26.peg.2658 or 862962.26.peg.1578 or 862962.26.peg.1904

13. isotetradecanoyl-lipoteichoic acid synthesis (n=24), linked, N-acetylglucosamine substituted, EC 2.7.8.-
   Isotetradecanoyllipoteichoic acid (n=24), linked, unsubstituted + 24 UDP-N-acetyl-alpha-D-glucosamine(2-) <-> 24 H+ + Isotetradecanoyllipoteichoic acid (n=24), linked, N-acetyl-D-glucosamine + 24 UDP  (cytoplasm)
   Genes: 862962.26.peg.3906 or 862962.26.peg.3625 or 862962.26.peg.3873 or 862962.26.peg.2658 or 862962.26.peg.1578 or 862962.26.peg.1904

14. isopentadecanoyl-lipoteichoic acid synthesis (n=24), linked, N-acetylglucosamine substituted, EC 2.7.8.-
   Isopentadecanoyllipoteichoic acid (n=24), linked, unsubstituted + 24 UDP-N-acetyl-alpha-D-glucosamine(2-) <-> 24 H+ + Isopentadecanoyllipoteichoic acid (n=24), linked, N-acetyl-D-glucosamine + 24 UDP  (cytoplasm)
   Genes: 862962.26.peg.3906 or 862962.26.peg.3625 or 862962.26.peg.3873 or 862962.26.peg.2658 or 862962.26.peg.1578 or 862962.26.peg.1904

15. isohexadecanoyl-lipoteichoic acid synthesis (n=24), linked, N-acetylglucosamine substituted, EC 2.7.8.-
   Isohexadecanoyllipoteichoic acid (n=24), linked, unsubstituted + 24 UDP-N-acetyl-alpha-D-glucosamine(2-) <-> 24 H+ + Isohexadecanoyllipoteichoic acid (n=24), linked, N-acetyl-D-glucosamine + 24 UDP  (cytoplasm)
   Genes: 862962.26.peg.3906 or 862962.26.peg.3625 or 862962.26.peg.3873 or 862962.26.peg.2658 or 862962.26.peg.1578 or 862962.26.peg.1904

16. isoheptadecanoyl-lipoteichoic acid synthesis (n=24), linked, N-acetylglucosamine substituted, EC 2.7.8.-
   Isoheptadecanoyllipoteichoic acid (n=24), linked, unsubstituted + 24 UDP-N-acetyl-alpha-D-glucosamine(2-) <-> 24 H+ + Isoheptadecanoyllipoteichoic acid (n=24), linked, N-acetyl-D-glucosamine + 24 UDP  (cytoplasm)
   Genes: 862962.26.peg.3906 or 862962.26.peg.3625 or 862962.26.peg.3873 or 862962.26.peg.2658 or 862962.26.peg.1578 or 862962.26.peg.1904

17. teichuronic acid n=45 unlinked GalNAc-GlcA repeated
   45 UDP-N-acetyl-D-galactosamine(2-) + 45 UDP-D-glucuronate <-> 45 H+ + teichuronic acid (GlcA + GalNac, 45 repeating unit) + 45 UDP + 45 UMP  (cytoplasm)
   Genes: 862962.26.peg.826

18. UDP-N-acetylenolpyruvoylglucosamine reductase, EC 1.1.1.158
   H+ + NADPH + UDP-N-acetyl-3-O-(1-carboxyvinyl)-D-glucosamine -> NADP+ + UDP-N-acetylmuramate  (cytoplasm)
   Genes: 862962.26.peg.2959

19. UDP-N-acetylmuramoyl-L-alanine synthetase, EC 6.3.2.8
   L-alanine + ATP + UDP-N-acetylmuramate -> ADP + H+ + phosphate + UDP-N-acetylmuramoyl-L-alanine  (cytoplasm)
   Genes: 862962.26.peg.307

20. UDP-N-acetylmuramoyl-L-alanyl-D-glutamate synthetase, EC 6.3.2.9
   ATP + D-Glutamate + UDP-N-acetylmuramoyl-L-alanine -> ADP + H+ + phosphate + UDP-N-acetylmuramoyl-L-alanyl-D-glutamate  (cytoplasm)
   Genes: 862962.26.peg.310

21. UDP-N-acetylmuramoyl-L-alanyl-D-glutamyl-meso-2,6-diaminopimelate synthetase, EC 6.3.2.13
   meso-2,6-Diaminoheptanedioate + ATP + UDP-N-acetylmuramoyl-L-alanyl-D-glutamate -> ADP + H+ + phosphate + UDP-N-acetylmuramoyl-L-alanyl-D-gamma-glutamyl-meso-2,6-diaminopimelate  (cytoplasm)
   Genes: 862962.26.peg.312

22. UDP-N-acetylmuramoyl-L-alanyl-D-glutamyl-meso-2,6-diaminopimeloyl-D-alanyl-D-alanine synthetase, EC 6.3.2.15
   D-Alanyl-D-alanine + ATP + UDP-N-acetylmuramoyl-L-alanyl-D-gamma-glutamyl-meso-2,6-diaminopimelate -> ADP + H+ + phosphate + UDP-N-acetylmuramoyl-L-alanyl-D-glutamyl-meso-2,6-diaminopimeloyl-D-alanyl-D-alanine  (cytoplasm)
   Genes: 862962.26.peg.465 or 862962.26.peg.893

23. phospho-N-acetylmuramoyl-pentapeptide-transferase (meso-2,6-diaminopimelate), EC 2.7.8.13
   Undecaprenyl phosphate + UDP-N-acetylmuramoyl-L-alanyl-D-glutamyl-meso-2,6-diaminopimeloyl-D-alanyl-D-alanine -> Undecaprenyl-diphospho-N-acetylmuramoyl-L-alanyl-D-glutamyl-meso-2,6-diaminopimeloyl-D-alanyl-D-alanine + UMP  (cytoplasm)
   Genes: 862962.26.peg.311

24. UDP-N-acetylglucosamine-N-acetylmuramyl-(pentapeptide)pyrophosphoryl-undecaprenol N-acetylglucosamine transferase, EC 2.4.1.227
   UDP-N-acetyl-alpha-D-glucosamine(2-) + Undecaprenyl-diphospho-N-acetylmuramoyl-L-alanyl-D-glutamyl-meso-2,6-diaminopimeloyl-D-alanyl-D-alanine -> H+ + Undecaprenyl-diphospho-N-acetylmuramoyl-(N-acetylglucosamine)-L-ala-D-glu-meso-2,6-diaminopimeloyl-D-ala-D-ala + UDP  (cytoplasm)
   Genes: 862962.26.peg.308

25. glutamine synthetase (uaagmda), EC 6.3.1.2
   ATP + Ammonium + Undecaprenyl-diphospho-N-acetylmuramoyl-(N-acetylglucosamine)-L-ala-D-glu-meso-2,6-diaminopimeloyl-D-ala-D-ala -> ADP + H+ + phosphate + Undecaprenyl-diphospho-N-acetylmuramoyl-(N-acetylglucosamine)-L-alanyl-D-glutaminyl-meso-2,6-diaminopimeloyl-D-alanyl-D-alanine  (cytoplasm)
   Genes: 862962.26.peg.2407

26. Peptidoglycan subunit synthesis
   Peptidoglycan polymer (n-1 subunits) + H+ + Undecaprenyl-diphospho-N-acetylmuramoyl-(N-acetylglucosamine)-L-ala-D-glu-meso-2,6-diaminopimeloyl-D-ala-D-ala -> Peptidoglycan polymer (n subunits) + CO2 + Undecaprenyl diphosphate  (cytoplasm)
   Genes: 862962.26.peg.1427

27. undecaprenyl-diphosphatase, EC 3.6.1.27
   H2O + Undecaprenyl diphosphate -> H+ + phosphate + Undecaprenyl phosphate  (cytoplasm)
   Genes: 862962.26.peg.53

28. UDP-N-acetylglucosamine:undecaprenylphosphate N-acetylglucosamine -1-phosphate transferase, EC 2.7.8.33
   UDP-N-acetyl-alpha-D-glucosamine(2-) + Undecaprenyl phosphate -> UMP + Undecaprenyl diphospho N-acetyl-glucosamine  (cytoplasm)
   Genes: 862962.26.peg.3906 or 862962.26.peg.3625 or 862962.26.peg.3873 or 862962.26.peg.2658 or 862962.26.peg.1578 or 862962.26.peg.1904

29. phospho-N-acetylmuramoyl-pentapeptide-transferase (gamma-glutamate), EC 2.7.8.13
   UDP-N-acetylmuramoyl-L-alanyl-gamma-D-glutamyl-L-lysyl-D-alanyl-D-alanine + Undecaprenyl phosphate -> Undecaprenyl-diphospho-N-acetylmuramoyl-L-alanyl-gamma-D-glutamyl-L-lysyl-D-alanyl-D-alanine + UMP  (cytoplasm)
   Genes: 862962.26.peg.311

30. UDP-N-acetylglucosamine-N-acetylmuramyl-(pentapeptide)pyrophosphoryl-undecaprenol N-acetylglucosamine transferase, EC 2.4.1.227
   Undecaprenyl-diphospho-N-acetylmuramoyl-L-alanyl-gamma-D-glutamyl-L-lysyl-D-alanyl-D-alanine + UDP-N-acetyl-alpha-D-glucosamine(2-) -> H+ + Undecaprenyl-diphospho-N-acetylmuramoyl-(N-acetylglucosamine)-L-alanyl-gamma-D-glutamyl-L-lysyl-D-alanyl-D-alanine + UDP  (cytoplasm)
   Genes: 862962.26.peg.308

31. glutamine synthetase (uaaGgla), EC 6.3.1.2
   ATP + Ammonium + Undecaprenyl-diphospho-N-acetylmuramoyl-(N-acetylglucosamine)-L-alanyl-gamma-D-glutamyl-L-lysyl-D-alanyl-D-alanine -> ADP + H+ + phosphate + Undecaprenyl-diphospho-N-acetylmuramoyl-(N-acetylglucosamine)-L-alanyl-D-isoglutaminyl-L-lysyl-D-alanyl-D-alanine  (cytoplasm)
   Genes: 862962.26.peg.2407

32. URFGTT, EC 2.1.1.-
   2-Octaprenyl-6-methoxy-1,4-benzoquinone + S-Adenosyl-L-methionine -> 2-Octaprenyl-3-methyl-6-methoxy-1,4-benzoquinone + S-Adenosyl-L-homocysteine + H+  (cytoplasm)

Genes: 862962.26.peg.3906, 862962.26.peg.3625, 862962.26.peg.3873, 862962.26.peg.2658, 862962.26.peg.1578, 862962.26.peg.1904, 862962.26.peg.3243, 862962.26.peg.2768, 862962.26.peg.2407, 862962.26.peg.311, 862962.26.peg.1427, 862962.26.peg.3892, 862962.26.peg.1103, 862962.26.peg.3611, 862962.26.peg.1560, 862962.26.peg.807, 862962.26.peg.2452, 862962.26.peg.826, 862962.26.peg.312, 862962.26.peg.308, 862962.26.peg.310, 862962.26.peg.307, 862962.26.peg.2959, 862962.26.peg.53, 862962.26.peg.465, 862962.26.peg.893